# De Novo Triacylglycerol Biosynthesis TG(18:0/14:1(9Z)/20:4(5Z,8Z,11Z,14Z)) (PW134786)

Organism: Mus musculus
Category: Metabolic
Propagated by homology from PW019284

## Reactions among these elements
1. Dihydroxyacetone phosphate + NADH => Glycerol 3-phosphate + NAD; enzyme: Glycerol-3-phosphate dehydrogenase [NAD(+)], cytoplasmic (Gpd1)
2. Stearoyl-CoA + Glycerol 3-phosphate => Coenzyme A + LysoPA(18:0/0:0); enzyme: Glycerol-3-phosphate acyltransferase (Gpam), glycerol-3-phosphate acyltransferase
3. LysoPA(18:0/0:0) + Myristoleoyl-CoA => Coenzyme A + PA(18:0/14:1(9Z)); enzyme: 1-Acyl-sn-glycerol-3-phosphate acyltransferase
4. PA(18:0/14:1(9Z)) + Water => DG(18:0/14:1(9Z)/0:0) + Phosphate; enzyme: Phosphatidate phosphatase
5. DG(18:0/14:1(9Z)/0:0) + Arachidonyl-CoA => TG(18:0/14:1(9Z)/20:4(5Z,8Z,11Z,14Z)) + Coenzyme A; enzyme: Diacylglycerol O-acyltransferase

## Proteins
Glycerol-3-phosphate dehydrogenase [NAD(+)], cytoplasmic (Gpd1, P13707)

## Metabolites
Arachidonyl-CoA; Coenzyme A; DG(18:0/14:1(9Z)/0:0); Dihydroxyacetone phosphate; Glycerol 3-phosphate; Hydrogen Ion; LysoPA(18:0/0:0); Myristoleoyl-CoA; NAD; NADH; PA(18:0/14:1(9Z)); Phosphate; Stearoyl-CoA; TG(18:0/14:1(9Z)/20:4(5Z,8Z,11Z,14Z)); Water

## Description
A triglyceride (TG, triacylglycerol, TAG, or triacylglyceride) is an ester derived from glycerol and three fatty acids. Triglycerides are the main constituents of body fat in humans and other animals, as well as vegetable fat. They are also present in the blood to enable the bidirectional transference of adipose fat and blood glucose from the liver, and are a major component of human skin oils. (Wikipedia) De novo biosynthesis of triglycerides is also known as the phosphatidic acid pathway, and it is mainly associated with the liver and adipose tissue. All membrane-localized enzymes are coloured dark green in the image. First, dihydroxyacetone phosphate (or glycerone phosphate) from glycolysis is used by the cytosolic enzyme glycerol-3-phosphate dehydrogenase [NAD(+)] to synthesize sn-glycerol 3-phosphate. Second, the mitochondrial outer membrane enzyme glycerol-3-phosphate acyltransferase esterifies an acyl-group to the sn-1 position of sn-glycerol 3-phosphate to form 1-acyl-sn-glycerol 3-phosphate (lysophosphatidic acid or LPA). The next three steps are localized to the endoplasmic reticulum membrane. The enzyme 1-acyl-sn-glycerol-3-phosphate acyltransferase converts LPA into phosphatidic acid (1,2-diacyl-sn-glycerol 3-phosphate) by esterifying an acyl-group to the sn-2 position of the glycerol backbone. Next, magnesium-dependent phosphatidate phosphatase catalyzes the conversion of phosphatidic acid into diacylglycerol. Last, the enzyme diacylglycerol O-acyltransferase synthesizes triacylglycerol from diacylglycerol and a fatty acyl-CoA.